Fructose and mannose metabolism in an organism or community that the file does not name
Subsystem of zebraGEM2_model (sysbiolux/IDARE-QuickStart), a genome-scale metabolic model of an organism or community that the file does not name. It holds 10 reactions and 27 genes.
The model file names no subsystems; reactions are grouped by the subsystem or pathway that their identifiers have in BiGG, VMH, KEGG or MetaCyc, so a group may be only a fragment of its pathway.

reaction | equation | compartment | EC | gene rule | PMID
D-Fructose 2-phosphate phosphatase [plasma membrane] | Beta-D-fructose 2-phosphate + H2O ⇌ D-Fructose + Phosphate | cytoplasm | - | mtmr6 or plpp7 or phpt1 or plpp6 or mtmr7a | -
ATP:D-fructose 1-phosphotransferase [cytosol] | ATP + D-Fructose → ADP + D-Fructose 1-phosphate | cytoplasm | 2.7.1.3 | khk | -
D-Fructose 1-phosphate D-glyceraldehyde-3-phosphate-lyase [cytosol] | D-Fructose 1-phosphate ⇌ Dihydroxyacetone phosphate + D-Glyceraldehyde | cytoplasm | 4.1.2.13 | aldob or aldocb or aldoca | -
GTP:alpha-D-mannose-1-phosphate guanylyltransferase [cytosol] | GTP + D-Mannose 1-phosphate → GDP-D-mannose + Diphosphate | cytoplasm | 2.7.7.13 | gmppab or gmppaa or gmppb | -
D-Glucitol:NADP+ 1-oxidoreductase [cytosol] | NADP+ + D-Sorbitol → D-glucose + H+ + NADPH | cytoplasm | 1.1.1.19, 1.1.1.2, 1.1.1.21 | si:dkey-180p18.9 | -
GTP:beta-L-fucose-1-phosphate guanylyltransferase [cytosol] | L-Fucose 1-phosphate + GTP ⇌ GDP-L-fucose + Diphosphate | cytoplasm | 2.7.7.30 | fpgt | -
D-Fructose-2,6-bisphosphate 2-phosphohydrolase [cytosol] | D-Fructose 2,6-bisphosphate + H2O → Beta-D-Fructose 6-phosphate + Phosphate | cytoplasm | 3.1.3.46 | pfkfb1 or pfkfb4b or tigarb or pfkfb2a or pfkfb3 or pfkfb4a or pfkfb2b or tigara | -
[Golgi membrane] | NADP+ + D-Sorbitol 6-phosphate ⇌ H+ + NADPH + Sorbose 1-phosphate | cytoplasm | - | wwox | -
beta-D-Fructose 1,6-bisphosphate 1-phosphohydrolase [cytosol] | Beta-D-Fructose 1,6-bisphosphate + H2O → Beta-D-Fructose 6-phosphate + Phosphate | cytoplasm | 3.1.3.11 | fbp2 or fbp1a or fbp1b | -
GDP-L-fucose:NADP+ 4-oxidoreductase (3,5-epimerizing) [cytosol] | GDP-4-dehydro-6-deoxy-D-mannose + H+ + NADPH → GDP-L-fucose + NADP+ | cytoplasm | 1.1.1.271 | tsta3 | -